# Cationic antimicrobial peptide (CAMP) resistance - Psychrobacillus sp. INOP01
KEGG pathway psyb01503
Organism: Psychrobacillus sp. INOP01 (Prokaryotes > Bacteria > Bacilli > Psychrobacillus)
Genes are placed on KEGG's reference pathway by orthology. The organism may not use every step.
Class: Human Diseases > Drug resistance: antimicrobial

[Genes]
  KD050_02605: SH3 domain-containing protein [K01448; EC 3.5.1.28]
  KD050_05235: N-acetylmuramoyl-L-alanine amidase [K01448; EC 3.5.1.28]
  KD050_09740: N-acetylmuramoyl-L-alanine amidase [K01448; EC 3.5.1.28]
  KD050_15915: N-acetylmuramoyl-L-alanine amidase [K01448; EC 3.5.1.28]
  KD050_20205: LysM peptidoglycan-binding domain-containing protein [K01448; EC 3.5.1.28]
  KD050_20250: N-acetylmuramoyl-L-alanine amidase [K01448; EC 3.5.1.28]
